One subsystem of AGORA 1.03 Enterococcus casseliflavus ATCC 12755, a genome-scale metabolic model of Enterococcus casseliflavus ATCC 12755: 23 reactions and 17 genes.

reaction | equation | compartment | EC | gene rule | PMID
dihydroxy-acid dehydratase (2,3-dihydroxy-3-methylbutanoate) | (R)-2,3-Dihydroxy-3-methylbutanoate => 3-methyl-2-oxobutanoate + H2O | cytosol | 4.2.1.9 | 888066.3.peg.2486 | -
3-methyl-2-oxobutanoate synthase | 3-Carboxy-3-hydroxy-4-methylpentanoate + CoA + H+ <=> 3-methyl-2-oxobutanoate + Acetyl-CoA + H2O | cytosol | - | 888066.3.peg.940 | -
2-oxoisovalerate dehydrogenase (acylating; 3-methyl-2-oxobutanoate) | 3-methyl-2-oxobutanoate + CoA + NAD+ => CO2 + isobutyryl-CoA(4-) + NADH | cytosol | 1.2.1.25 | - | -
Valine Transaminase | 2-Oxoglutarate + L-valine <=> 3-methyl-2-oxobutanoate + L-glutamate(1-) | cytosol | 2.6.1.42, 2.6.1.6 | 888066.3.peg.2201 | -
Isoleucine Transaminase | 2-Oxoglutarate + L-isoleucine <=> 3-methyl-2-oxopentanoate + L-glutamate(1-) | cytosol | 2.6.1.42 | 888066.3.peg.2201 | -
2-oxoisovalerate dehydrogenase (acylating; 3-methyl-2-oxopentanoate) | 3-methyl-2-oxopentanoate + CoA + NAD+ => 2-methylbutanoyl-CoA(4-) + CO2 + NADH | cytosol | 1.2.1, 1.2.1.25 | unknown gene | -
Leucine Transaminase | 2-Oxoglutarate + L-leucine <=> 4-methyl-2-oxopentanoate + L-glutamate(1-) | cytosol | 2.6.1.42, 2.6.1.6, 2.6.1.67 | 888066.3.peg.2201 | -
2-oxoisovalerate dehydrogenase (acylating; 4-methyl-2-oxopentaoate) | 4-methyl-2-oxopentanoate + CoA + NAD+ <=> CO2 + Isovaleryl-CoA + NADH | cytosol | 1.2.1, 1.2.1.25 | unknown gene | -
3-isopropylmalate dehydrogenase (EC 1.1.1.85) | 3-Carboxy-2-hydroxy-4-methylpentanoate + NAD+ <=> 3-Carboxy-4-methyl-2-oxopentanoate + H+ + NADH | cytosol | - | 888066.3.peg.941 | -
2-Oxo-4-methyl-3-carboxypentanoate decarboxylation | 3-Carboxy-4-methyl-2-oxopentanoate + H+ => 4-methyl-2-oxopentanoate + CO2 | cytosol | 1.1.1.85 | g.3600.peg.3401 | -
3-isopropylmalate dehydratase | 3-Carboxy-2-hydroxy-4-methylpentanoate <=> 2-Isopropylmaleate + H2O | cytosol | 4.2.1.33 | 888066.3.peg.942 or 888066.3.peg.943 | -
2-isopropylmalate hydratase | 2-Isopropylmaleate + H2O <=> 3-Carboxy-3-hydroxy-4-methylpentanoate | cytosol | 4.2.1.33 | g.3600.peg.3261 or g.3600.peg.3142 or (g.3600.peg.3261 and g.3600.peg.3142) | -
ketol-acid reductoisomerase (2,3-dihydroxy-3-methylbutanoate) | (R)-2,3-Dihydroxy-3-methylbutanoate + NADP+ <=> (S)-2-Acetolactate + H+ + NADPH | cytosol | 1.1.1.383, 1.1.1.86 | 888066.3.peg.2483 | -
2-Acetolactate pyruvate-lyase (carboxylating) | (S)-2-Acetolactate + Thiamine diphosphate <=> Hydroxy ethyl Thiamin diphosphate + pyruvate | cytosol | 2.2.1.6 | 888066.3.peg.1461 or 888066.3.peg.2484 or 888066.3.peg.2485 or 888066.3.peg.3002 | -
(S)-2-Aceto-2-hydroxybutanoate pyruvate-lyase (carboxylating) | 2-Oxobutanoate + Hydroxy ethyl Thiamin diphosphate <=> (S)-2-Aceto-2-hydroxybutanoate + Thiamine diphosphate | cytosol | - | 888066.3.peg.1461 or 888066.3.peg.2484 or 888066.3.peg.2485 or 888066.3.peg.3002 | -
(S)-2-Aceto-2-hydroxybutanoate isomerase | (S)-2-Aceto-2-hydroxybutanoate <=> (R)-3-Hydroxy-3-methyl-2-oxopentanoate | cytosol | - | g.3600.peg.1962 or g.3600.peg.1962 | -
(R)-2,3-Dihydroxy-3-methylpentanoate:NADP+ oxidoreductase | (R)-2,3-Dihydroxy-3-methylpentanoate + NADP+ <=> (R)-3-Hydroxy-3-methyl-2-oxopentanoate + H+ + NADPH | cytosol | - | g.3600.peg.1962 or g.3600.peg.1962 | -
ketol-acid reductoisomerase (2-Acetolactate) | (S)-2-Aceto-2-hydroxybutanoate + H+ + NADPH <=> (R)-2,3-Dihydroxy-3-methylpentanoate + NADP+ | cytosol | 1.1.1.86 | 888066.3.peg.2483 | -
Dihydroxy-acid dehydratase (2,3-dihydroxy-3-methylpentanoate) | (R)-2,3-Dihydroxy-3-methylpentanoate => 3-methyl-2-oxopentanoate + H2O | cytosol | 4.2.1.9 | 888066.3.peg.2486 | -
pyruvatethiamin diphosphate acetaldehydetransferase | H+ + pyruvate + Thiamine diphosphate => CO2 + Hydroxy ethyl Thiamin diphosphate | cytosol | - | 888066.3.peg.1461 or 888066.3.peg.2484 or 888066.3.peg.2485 or 888066.3.peg.3002 | -
Lipoamide synthase | S-Acetyldihydrolipoamide + Thiamine diphosphate => Hydroxy ethyl Thiamin diphosphate + lipoamide | cytosol | - | g.3600.peg.1133 and g.3600.peg.1062 | -
(S)-2-Acetolactate isomerase | (S)-2-Acetolactate <=> 2-Oxo-3-hydroxyisovalerate | cytosol | - | g.3600.peg.1962 | -
ketol-acid reductoisomerase (2,3-dihydroxy-3-methylbutanoate) | (R)-2,3-Dihydroxy-3-methylbutanoate + NADP+ <=> 2-Oxo-3-hydroxyisovalerate + H+ + NADPH | cytosol | - | 888066.3.peg.2483 | -

Subsystem: Valine, leucine, and isoleucine metabolism